Cardiolipin Biosynthesis CL(18:1(9Z)/16:1(9Z)/18:1(9Z)/22:5(7Z,10Z,13Z,16Z,19Z)) (SMP0070825, PW071841)

Organism: Mus musculus
Category: Metabolic

Description:
Cardiolipin (CL) is an important component of the inner mitochondrial membrane where it constitutes about 20% of the total lipid composition. It is essential for the optimal function of numerous enzymes that are involved in mitochondrial energy metabolism (Wikipedia). Cardiolipin biosynthesis occurs mainly in the mitochondria, but there also exists an alternative synthesis route for CDP-diacylglycerol that takes place in the endoplasmic reticulum. This second route may supplement this pathway. All membrane-localized enzymes are coloured dark green in the image. First, dihydroxyacetone phosphate (or glycerone phosphate) from glycolysis is used by the cytosolic enzyme glycerol-3-phosphate dehydrogenase [NAD(+)] to synthesize sn-glycerol 3-phosphate. Second, the mitochondrial outer membrane enzyme glycerol-3-phosphate acyltransferase esterifies an acyl-group to the sn-1 position of sn-glycerol 3-phosphate to form 1-acyl-sn-glycerol 3-phosphate (lysophosphatidic acid or LPA). Third, the enzyme 1-acyl-sn-glycerol-3-phosphate acyltransferase converts LPA into phosphatidic acid (PA or 1,2-diacyl-sn-glycerol 3-phosphate) by esterifying an acyl-group to the sn-2 position of the glycerol backbone. PA is then transferred to the inner mitochondrial membrane to continue cardiolipin synthesis. Fourth, magnesium-dependent phosphatidate cytidylyltransferase catalyzes the conversion of PA into CDP-diacylglycerol. Fifth, CDP-diacylglycerol--glycerol-3-phosphate 3-phosphatidyltransferase synthesizes phosphatidylglycerophosphate (PGP). Sixth, phosphatidylglycerophosphatase and protein-tyrosine phosphatase dephosphorylates PGP to form phosphatidylglycerol (PG). Last, cardiolipin synthase catalyzes the synthesis of cardiolipin by transferring a phosphatidyl group from a second CDP-diacylglycerol to PG. It requires a divalent metal cation cofactor.

Reactions:
1. NADH + Dihydroxyacetone phosphate + Hydrogen Ion => NAD + Glycerol 3-phosphate; enzyme: Glycerol-3-phosphate dehydrogenase [NAD(+)], cytoplasmic (Gpd1)
2. Oleoyl-CoA + Glycerol 3-phosphate => Coenzyme A + LPA(18:1(9Z)/0:0); enzyme: Glycerol-3-phosphate acyltransferase 1, mitochondrial (Gpam)
3. LPA(18:1(9Z)/0:0) + Palmitoleyl-CoA => Coenzyme A + PA(18:1(9Z)/16:1(9Z)); enzyme: 1-acyl-sn-glycerol-3-phosphate acyltransferase epsilon (Agpat5)
4. Transport: PA(18:1(9Z)/16:1(9Z)) [Mitochondrial Outer Membrane] => PA(18:1(9Z)/16:1(9Z)) [Mitochondrial Inner Membrane]
5. PA(18:1(9Z)/16:1(9Z)) + Cytidine triphosphate => CDP-DG(18:1(9Z)/16:1(9Z)) + Pyrophosphate; enzyme: Phosphatidate cytidylyltransferase 2 (Cds2); EC 2.7.7.41
6. CDP-DG(18:1(9Z)/16:1(9Z)) + Glycerol 3-phosphate => Cytidine monophosphate + PGP(18:1(9Z)/16:1(9Z)); enzyme: CDP-diacylglycerol--glycerol-3-phosphate 3-phosphatidyltransferase, mitochondrial (Pgs1); EC 2.7.8.5
7. PGP(18:1(9Z)/16:1(9Z)) + Water => PG(18:1(9Z)/16:1(9Z)) + Phosphate; enzyme: Phosphatidylglycerophosphatase and protein-tyrosine phosphatase 1 (Ptpmt1)
8. CDP-DG(18:1(9Z)/22:5(7Z,10Z,13Z,16Z,19Z)) + PG(18:1(9Z)/16:1(9Z)) => Cytidine monophosphate + CL(18:1(9Z)/16:1(9Z)/18:1(9Z)/22:5(7Z,10Z,13Z,16Z,19Z)); enzyme: Cardiolipin synthase (CMP-forming) (Crls1)

Linked pathways:
Glycolysis via Dihydroxyacetone phosphate

Proteins:
Glycerol-3-phosphate acyltransferase 1, mitochondrial (Gpam, Q61586); Phosphatidylglycerophosphatase and protein-tyrosine phosphatase 1 (Ptpmt1, Q66GT5); CDP-diacylglycerol--glycerol-3-phosphate 3-phosphatidyltransferase, mitochondrial (Pgs1, Q8BHF7); Phosphatidate cytidylyltransferase 2 (Cds2, Q99L43); 1-acyl-sn-glycerol-3-phosphate acyltransferase epsilon (Agpat5, Q9D1E8); Cardiolipin synthase (CMP-forming) (Crls1, Q80ZM8); Glycerol-3-phosphate dehydrogenase [NAD(+)], cytoplasmic (Gpd1, P13707)

Metabolites:
CDP-DG(18:1(9Z)/16:1(9Z)); CDP-DG(18:1(9Z)/22:5(7Z,10Z,13Z,16Z,19Z)); CL(18:1(9Z)/16:1(9Z)/18:1(9Z)/22:5(7Z,10Z,13Z,16Z,19Z)); Coenzyme A; Cytidine monophosphate; Cytidine triphosphate; Dihydroxyacetone phosphate; Glycerol 3-phosphate; Hydrogen Ion; LPA(18:1(9Z)/0:0); NAD; NADH; Oleoyl-CoA; PA(18:1(9Z)/16:1(9Z)); PG(18:1(9Z)/16:1(9Z)); PGP(18:1(9Z)/16:1(9Z)); Palmitoleyl-CoA; Phosphate; Pyrophosphate; Water